Path2Models BMID000000140359: Biosynthesis of unsaturated fatty acids
Organism: Clostridium botulinum (strain Hall / ATCC 3502 / NCTC 13319 / Type A)
5 reactions and 5 genes.
The model assigns no subsystems; reactions are grouped by the KEGG pathway of their KEGG reaction, so a group may be only a fragment of its pathway. Arrows are two-way because the pipeline did not curate directions.

1. R07764 (MNXR148_i), EC 4.2.1.134
   H2O + (2E)-Octadecenoyl-[acp] ⇌ 3-Hydroxyoctadecanoyl-[acp]  (intracellular)
   Genes: CLC_3575

2. R07763 (MNXR192_i), EC 1.1.1.100
   H(+) + 3-Oxostearoyl-[acp] + NADPH ⇌ 3-Hydroxyoctadecanoyl-[acp] + NADP(+)  (intracellular)
   Genes: CLC_0576 or CLC_3578

3. R07759 (MNXR60504_i), EC 1.1.1.-, 1.1.1.211, 1.1.1.330
   H(+) + 3-oxooctadecanoyl-CoA(4-) + NADPH ⇌ 3-hydroxyoctadecanoyl-CoA(4-) + NADP(+)  (intracellular)
   Genes: CLC_0576 or CLC_3578

4. R07762 (MNXR36453_i), EC 2.3.1.179, 2.3.1.199, 2.3.1.41
   CO(2) + 3-Oxostearoyl-[acp] + holo-[acyl-carrier protein] ⇌ carboxyacetyl-[acyl-carrier protein] + palmitoyl-[acyl-carrier protein]  (intracellular)
   Genes: CLC_3577

5. R07765 (MNXR1839_i), EC 1.3.1.93
   H(+) + NADH(2-) + (2E)-Octadecenoyl-[acp] ⇌ Octadecanoyl-[acyl-carrier protein] + NAD(+)  (intracellular)
   Genes: CLC_3580

Genes: CLC_3575, CLC_3577, CLC_0576, CLC_3578, CLC_3580